bin3.mdl (vicru93/Community-scale-metabolic-modelling-in-AD): Histidine metabolism
Organism: an organism or community that the file does not name
10 reactions and 15 genes.
The model file names no subsystems; reactions are grouped by the subsystem or pathway that their identifiers have in BiGG, VMH, KEGG or MetaCyc, so a group may be only a fragment of its pathway.

reaction | equation | compartment | EC | gene rule | PMID
rxn02320_c0: 5-Amino-2-oxopentanoate:2-oxoglutarate aminotransferase | 2-Oxoglutarate + L-histidinol-phosphate <=> L-Glutamate + imidazole acetol-phosphate | cytosol | 2.6.1.9 | bin3.fa_assembly.RAST.CDS.1623_mRNA and bin3.fa_assembly.RAST.CDS.1623 | -
rxn00789_c0: 1-(5-phospho-D-ribosyl)-ATP:diphosphate phospho-alpha-D-ribosyl-transferase | ATP + PRPP => PPi + H+ + Phosphoribosyl-ATP | cytosol | 2.4.2.17 | - | -
rxn02834_c0: Phosphoribosyl-ATP pyrophosphohydrolase | H2O + Phosphoribosyl-ATP => PPi + 2 H+ + Phosphoribosyl-AMP | cytosol | 3.6.1.31 | bin3.fa_assembly.RAST.CDS.923 | -
rxn02835_c0: 1-(5-phospho-D-ribosyl)-AMP 1,6-hydrolase | H2O + Phosphoribosyl-AMP <=> phosphoribosylformiminoaicar-phosphate | cytosol | 3.5.4.19 | bin3.fa_assembly.RAST.CDS.923 | -
rxn03175_c0: N-(5'-Phospho-D-ribosylformimino)-5-amino-1- (5''-phospho-D-ribosyl)-4-imidazolecarboxamide ketol-isomerase | H+ + phosphoribosylformiminoaicar-phosphate <=> phosphoribulosylformimino-AICAR-phosphate | cytosol | 5.3.1.16 | bin3.fa_assembly.RAST.CDS.1619 and bin3.fa_assembly.RAST.CDS.1619_mRNA | -
rxn03135_c0: Imidazole-glycerol-3-phosphate synthase | L-Glutamine + phosphoribulosylformimino-AICAR-phosphate => L-Glutamate + 2 H+ + D-erythro-imidazol-glycerol-phosphate + AICAR | cytosol | 4.1.3.-, 2.4.2.-, 4.3.2.10 | bin3.fa_assembly.RAST.CDS.1618_mRNA and bin3.fa_assembly.RAST.CDS.1620 and bin3.fa_assembly.RAST.CDS.1618 and bin3.fa_assembly.RAST.CDS.922_mRNA and bin3.fa_assembly.RAST.CDS.1620_mRNA and bin3.fa_assembly.RAST.CDS.922 | -
rxn02473_c0: D-erythro-1-(Imidazol-4-yl)glycerol 3-phosphate hydro-lyase | D-erythro-imidazol-glycerol-phosphate => H2O + imidazole acetol-phosphate | cytosol | 4.2.1.19 | bin3.fa_assembly.RAST.CDS.1622_mRNA and bin3.fa_assembly.RAST.CDS.1622 | -
rxn02160_c0: L-Histidinol-phosphate phosphohydrolase | H2O + L-histidinol-phosphate => Phosphate + L-Histidinol | cytosol | 3.1.3.15 | - | -
rxn02159_c0: L-Histidinol:NAD+ oxidoreductase | NAD + L-Histidinol <=> NADH + H+ + L-Histidinal | cytosol | 1.1.1.23 | bin3.fa_assembly.RAST.CDS.1624 and bin3.fa_assembly.RAST.CDS.1624_mRNA | -
rxn00863_c0: L-Histidinal:NAD+ oxidoreductase | H2O + NAD + L-Histidinal => NADH + 2 H+ + L-Histidine | cytosol | 1.1.1.23 | bin3.fa_assembly.RAST.CDS.1624 and bin3.fa_assembly.RAST.CDS.1624_mRNA | -